One subsystem of Generated by homology with MetaCyc database (JunGeng/Microbiota-D3), a genome-scale metabolic model of Clostridium sp.: 3 reactions and 4 genes.

reaction | equation | compartment | EC | gene rule | PMID
ADP-glucose pyrophosphorylase;glucose 1-phosphate adenylyltransferase;glucose-1-phosphate adenylyltransferase | ATP + alpha-D-glucopyranose 1-phosphate + H+ -> ADP-alpha-D-glucose + diphosphate | system | 2.7.7.27 | WP_008400200.1 or WP_008400201.1 | -
phosphoglucomutase;alpha-phosphoglucomutase | alpha-D-glucopyranose 1-phosphate <-> D-glucose-6-phosphate | system | 5.4.2.2 | WP_044944489.1 | -
phosphohexose isomerase;phosphoglucose isomerase;glucose-6-phosphate isomerase;Glucose-6-phosphate isomerase;glucose 6-phosphate isomerase | D-glucose-6-phosphate <-> beta-D-fructofuranose 6-phosphate | system | 5.3.1.9 | WP_008402430.1 | -

Genes: WP_008400200.1, WP_008400201.1, WP_044944489.1, WP_008402430.1

Subsystem: starch biosynthesis